S-adenosyl-L-methionine cycle II in an organism or community that the file does not name
Subsystem of filtered-Reactions.tbl (DriesClose/Validation-PaRMMoSaHN), a genome-scale metabolic model of an organism or community that the file does not name. It holds 4 reactions and 2 genes.

reaction | equation | compartment | EC | gene rule | PMID
rxn03052_c0: 5-Methyltetrahydropteroyltri-L-glutamate:L-homocysteine S-methyltransferase | Homocysteine + 5-Methyltetrahydropteroyltri-L-glutamate → L-Methionine + Tetrahydropteroyltri-L-glutamate | cytosol | 2.1.1.14 | MAHDIM_07165 | -
rxn00126_c0: ATP:L-methionine S-adenosyltransferase | H2O + ATP + L-Methionine → PPi + Phosphate + H+ + S-Adenosyl-L-methionine | cytosol | 2.5.1.6, 2.4.2.13 | MAHDIM_11030 | -
rxn16206_c0: 5-methyltetrahydropteroyltri-L-glutamate:L-selenohomocysteine Se-methyltransferase | 5-Methyltetrahydropteroyltri-L-glutamate + Selenohomocysteine ⇌ Tetrahydropteroyltri-L-glutamate + Selenomethionine | cytosol | 2.1.1.14 | MAHDIM_07165 | -
rxn03264_c0: ATP:L-selenomethione S-adenosyltransferase | H2O + ATP + Selenomethionine → PPi + Phosphate + H+ + Se-Adenosylselenomethionine | cytosol | 2.5.1.6, 2.4.2.13 | MAHDIM_11030 | -

Genes: MAHDIM_11030, MAHDIM_07165